A KEGG organism pathway
Organism: Thermus brevis PS18
Genes are placed on KEGG's reference pathway by orthology. The organism may not use every step.
Only part of this genome's gene assignments is listed here.

Reactions:
* 2-Oxoglutarate + Acetyl-CoA => (R)-2-Hydroxybutane-1,2,4-tricarboxylate. Acetyl-CoA + H2O + 2-Oxoglutarate <=> (R)-2-Hydroxybutane-1,2,4-tricarboxylate + CoA (R00271, EC 2.3.3.14). Catalysed by homocitrate synthase: lysS (KQ693_03535).
* Pyruvate => (S)-2-Acetolactate. (S)-2-Acetolactate + CO2 <=> 2 Pyruvate (R00226, EC 2.2.1.6). Catalysed by acetolactate synthase I/III small subunit: ilvN (KQ693_07080).
* 2-Oxobutanoate => (S)-2-Aceto-2-hydroxybutanoate. Pyruvate + 2-Oxobutanoate <=> (S)-2-Aceto-2-hydroxybutanoate + CO2 (R08648, EC 2.2.1.6). Catalysed by acetolactate synthase I/III small subunit: ilvN.
* N-Acetyl-L-glutamate => N-Acetyl-L-glutamate 5-phosphate. ATP + N-Acetyl-L-glutamate <=> ADP + N-Acetyl-L-glutamate 5-phosphate (R02649, EC 2.7.2.8). Catalysed by acetylglutamate kinase: argB (KQ693_02910).
* N-Acetyl-L-glutamate 5-phosphate => N-Acetyl-L-glutamate 5-semialdehyde. N-Acetyl-L-glutamate 5-semialdehyde + Orthophosphate + NADP+ <=> N-Acetyl-L-glutamate 5-phosphate + NADPH + H+ (R03443, EC 1.2.1.38). Catalysed by N-acetyl-gamma-glutamyl-phosphate reductase: argC (KQ693_10910).
* LysW-gamma-L-alpha-aminoadipate => LysW-gamma-L-alpha-aminoadipyl 6-phosphate. LysW-gamma-L-alpha-aminoadipate + ATP <=> LysW-gamma-L-alpha-aminoadipyl 6-phosphate + ADP (R09776, EC 2.7.2.17). Catalysed by [amino group carrier protein]-L-2-aminoadipate/L-glutamate 6-kinase: KQ693_03580.
* LysW-gamma-L-alpha-aminoadipyl 6-phosphate => LysW-gamma-L-alpha-aminoadipate 6-semialdehyde. LysW-gamma-L-alpha-aminoadipyl 6-phosphate + NADPH + H+ <=> LysW-gamma-L-alpha-aminoadipate 6-semialdehyde + NADP+ + Orthophosphate (R09777, EC 1.2.1.103). Catalysed by [amino group carrier protein]-6-phospho-L-2-aminoadipate/5-phospho-L-glutamate reductase: argC (KQ693_03575).
* LysW-L-glutamate => LysW-L-glutamyl 5-phosphate. LysW-L-glutamate + ATP <=> LysW-L-glutamyl 5-phosphate + ADP (R10930, EC 2.7.2.19). Catalysed by [amino group carrier protein]-L-2-aminoadipate/L-glutamate 6-kinase: KQ693_03580.
* LysW-L-glutamyl 5-phosphate => LysW-L-glutamate 5-semialdehyde. LysW-L-glutamyl 5-phosphate + NADPH + H+ <=> LysW-L-glutamate 5-semialdehyde + NADP+ + Orthophosphate (R10931, EC 1.2.1.106). Catalysed by [amino group carrier protein]-6-phospho-L-2-aminoadipate/5-phospho-L-glutamate reductase: argC.
* Links 2-Oxoglutarate + L-Phenylalanine and L-Glutamate + Phenylpyruvate. L-Phenylalanine + 2-Oxoglutarate <=> Phenylpyruvate + L-Glutamate (R00694, EC 2.6.1.1). Catalysed by aspartate aminotransferase: aspC (KQ693_02295).
* Links 2-Oxoglutarate + L-Tyrosine and L-Glutamate + 3-(4-Hydroxyphenyl)pyruvate. L-Tyrosine + 2-Oxoglutarate <=> 3-(4-Hydroxyphenyl)pyruvate + L-Glutamate (R00734, EC 2.6.1.1). Catalysed by aspartate aminotransferase: aspC.
* 2-Oxoglutarate => Succinyl-CoA. 2-Oxoglutarate + CoA + NAD+ <=> Succinyl-CoA + CO2 + NADH + H+ (R08549, EC 1.2.1.105). Catalysed by dihydrolipoyl dehydrogenase: lpdA (KQ693_03770), lpdA (KQ693_03935); 2-oxoglutarate dehydrogenase E2 component (dihydrolipoamide succinyltransferase): odhB (KQ693_03930).
* 2-Oxoadipate => Glutaryl-CoA. 2-Oxoadipate + CoA + NAD+ <=> Glutaryl-CoA + CO2 + NADH + H+ (R01933, EC 1.2.1.-). Catalysed by dihydrolipoyl dehydrogenase: lpdA; 2-oxoglutarate dehydrogenase E2 component (dihydrolipoamide succinyltransferase): odhB.
* 2-Oxoadipate <=> L-2-Aminoadipate. L-2-Aminoadipate + 2-Oxoglutarate <=> 2-Oxoadipate + L-Glutamate (R01939, EC 2.6.1.39). Catalysed by 2-aminoadipate transaminase: lysN (KQ693_05525).
* Pyruvate => Acetyl-CoA. Pyruvate + CoA + NAD+ <=> Acetyl-CoA + CO2 + NADH + H+ (R00209, EC 1.2.1.104). Catalysed by pyruvate dehydrogenase E1 component: aceE (KQ693_03185); dihydrolipoyl dehydrogenase: lpdA.
* 3-Methyl-2-oxobutanoic acid => 2-Methylpropanoyl-CoA. 3-Methyl-2-oxobutanoic acid + CoA + NAD+ <=> 2-Methylpropanoyl-CoA + CO2 + NADH + H+ (R01210, EC 1.2.1.25). Catalysed by dihydrolipoyl dehydrogenase: lpdA.
* (S)-3-Methyl-2-oxopentanoic acid => (S)-2-Methylbutanoyl-CoA. (S)-3-Methyl-2-oxopentanoic acid + CoA + NAD+ <=> (S)-2-Methylbutanoyl-CoA + CO2 + NADH + H+ (R03171, EC 1.2.1.25). Catalysed by dihydrolipoyl dehydrogenase: lpdA.
* Oxaloacetate <=> L-Aspartate. L-Aspartate + 2-Oxoglutarate <=> Oxaloacetate + L-Glutamate (R00355, EC 2.6.1.1). Catalysed by aspartate aminotransferase: aspC.
* 4-Methyl-2-oxopentanoate => 3-Methylbutanoyl-CoA. 4-Methyl-2-oxopentanoate + CoA + NAD+ <=> 3-Methylbutanoyl-CoA + CO2 + NADH + H+ (R01651, EC 1.2.1.25). Catalysed by dihydrolipoyl dehydrogenase: lpdA.
* L-Alanine <=> Pyruvate. L-Alanine + Glyoxylate <=> Pyruvate + Glycine (R00369, EC 2.6.1.-). Catalysed by 2-aminoadipate transaminase: lysN.

The pathway described above: 2-Oxocarboxylic acid metabolism - Thermus brevis PS18
KEGG pathway tbf01210
Class: Pathway map
